Phenylalanine metabolism in an organism or community that the file does not name
Subsystem of FNEF8-bin_25_2_model_KBase_model (celawson87/reverseEcology), a genome-scale metabolic model of an organism or community that the file does not name. It holds 6 reactions and 10 genes.
The model file names no subsystems; reactions are grouped by the subsystem or pathway that their identifiers have in BiGG, VMH, KEGG or MetaCyc, so a group may be only a fragment of its pathway.

1. 2-phenylacetamide amidohydrolase, EC 3.5.1.4
   H2O + H+ + 2-Phenylacetamide <-> NH3 + PACT  (cytosol_0)
   Genes: FNEF8-bin_25_2.CDS.8452

2. L phenylalanine carboxy lyase phenylethylamine forming, EC 4.1.1.28, 4.1.1.53
   L-Phenylalanine + H+ -> CO2 + Phenethylamine  (cytosol_0)
   Genes: ((FNEF8-bin_25_2.CDS.7752)) or ((FNEF8-bin_25_2.CDS.9668))

3. (S)-3-hydroxyacyl-CoA:NAD+ oxidoreductase, EC 1.1.1.157, 1.1.1.35
   NAD + 4 H+ + (3S)-3-Hydroxyadipyl-CoA <-> NADH + 3-Oxoadipyl-CoA  (cytosol_0)
   Genes: ((FNEF8-bin_25_2.CDS.8783) and (FNEF8-bin_25_2.CDS.8783 or FNEF8-bin_25_2.CDS.8623)) or ((FNEF8-bin_25_2.CDS.8623 or FNEF8-bin_25_2.CDS.8783))

4. L phenylalanine ammonia lyase trans cinnamate forming, EC 4.3.1.24, 4.3.1.25, 4.3.1.5
   L-Phenylalanine <-> NH3 + (E)-Cinnamate  (cytosol_0)
   Genes: FNEF8-bin_25_2.CDS.9714

5. L-Phenylalanine:2-oxoglutarate aminotransferase, EC 2.6.1.1, 2.6.1.5, 2.6.1.57
   2-Oxoglutarate + L-Phenylalanine <-> L-Glutamate + Phenylpyruvate  (cytosol_0)
   Genes: ((FNEF8-bin_25_2.CDS.9074)) or ((FNEF8-bin_25_2.CDS.5511 or FNEF8-bin_25_2.CDS.6262))

6. Phenylpyruvate:oxygen oxidoreductase (hydroxylating,decarboxylating), EC 1.13.11.27
   O2 + Phenylpyruvate -> CO2 + 2-Hydroxyphenylacetate  (cytosol_0)
   Genes: ((FNEF8-bin_25_2.CDS.5301)) or ((FNEF8-bin_25_2.CDS.5301))

Genes: FNEF8-bin_25_2.CDS.8452, FNEF8-bin_25_2.CDS.5301, FNEF8-bin_25_2.CDS.7752, FNEF8-bin_25_2.CDS.9668, FNEF8-bin_25_2.CDS.8783, FNEF8-bin_25_2.CDS.8623, FNEF8-bin_25_2.CDS.9714, FNEF8-bin_25_2.CDS.9074, FNEF8-bin_25_2.CDS.5511, FNEF8-bin_25_2.CDS.6262